# Cardiolipin Biosynthesis CL(22:6(4Z,7Z,10Z,13Z,16Z,19Z)/18:2(9Z,12Z)/18:1(9Z)/18:1(9Z)) (SMP0072620, PW073636)

Organism: Mus musculus
Category: Metabolite Pathway / Metabolic
Propagated by homology from SMP0030202

## Description
Cardiolipin (CL) is an important component of the inner mitochondrial membrane where it constitutes about 20% of the total lipid composition. It is essential for the optimal function of numerous enzymes that are involved in mitochondrial energy metabolism (Wikipedia). Cardiolipin biosynthesis occurs mainly in the mitochondria, but there also exists an alternative synthesis route for CDP-diacylglycerol that takes place in the endoplasmic reticulum. This second route may supplement this pathway. All membrane-localized enzymes are coloured dark green in the image. First, dihydroxyacetone phosphate (or glycerone phosphate) from glycolysis is used by the cytosolic enzyme glycerol-3-phosphate dehydrogenase [NAD(+)] to synthesize sn-glycerol 3-phosphate. Second, the mitochondrial outer membrane enzyme glycerol-3-phosphate acyltransferase esterifies an acyl-group to the sn-1 position of sn-glycerol 3-phosphate to form 1-acyl-sn-glycerol 3-phosphate (lysophosphatidic acid or LPA). Third, the enzyme 1-acyl-sn-glycerol-3-phosphate acyltransferase converts LPA into phosphatidic acid (PA or 1,2-diacyl-sn-glycerol 3-phosphate) by esterifying an acyl-group to the sn-2 position of the glycerol backbone. PA is then transferred to the inner mitochondrial membrane to continue cardiolipin synthesis. Fourth, magnesium-dependent phosphatidate cytidylyltransferase catalyzes the conversion of PA into CDP-diacylglycerol. Fifth, CDP-diacylglycerol--glycerol-3-phosphate 3-phosphatidyltransferase synthesizes phosphatidylglycerophosphate (PGP). Sixth, phosphatidylglycerophosphatase and protein-tyrosine phosphatase dephosphorylates PGP to form phosphatidylglycerol (PG). Last, cardiolipin synthase catalyzes the synthesis of cardiolipin by transferring a phosphatidyl group from a second CDP-diacylglycerol to PG. It requires a divalent metal cation cofactor.

## Steps
1. NADH + Dihydroxyacetone phosphate + Hydrogen Ion => NAD + Glycerol 3-phosphate; catalyst: Glycerol-3-phosphate dehydrogenase [NAD(+)], cytoplasmic (Gpd1)
2. Docosahexaenoyl-CoA + Glycerol 3-phosphate => Coenzyme A + LPA(22:6(4Z,7Z,10Z,13Z,16Z,19Z)/0:0); catalyst: Glycerol-3-phosphate acyltransferase 1, mitochondrial (Gpam)
3. Linoleoyl-CoA + LPA(22:6(4Z,7Z,10Z,13Z,16Z,19Z)/0:0) => Coenzyme A + PA(22:6(4Z,7Z,10Z,13Z,16Z,19Z)/18:2(9Z,12Z)); catalyst: 1-acyl-sn-glycerol-3-phosphate acyltransferase epsilon (Agpat5)
4. Transport: PA(22:6(4Z,7Z,10Z,13Z,16Z,19Z)/18:2(9Z,12Z)) [Mitochondrial Outer Membrane] => PA(22:6(4Z,7Z,10Z,13Z,16Z,19Z)/18:2(9Z,12Z)) [Mitochondrial Inner Membrane]
5. Cytidine triphosphate + PA(22:6(4Z,7Z,10Z,13Z,16Z,19Z)/18:2(9Z,12Z)) => CDP-DG(22:6(4Z,7Z,10Z,13Z,16Z,19Z)/18:2(9Z,12Z)) + Pyrophosphate; catalyst: Phosphatidate cytidylyltransferase 2 (Cds2); EC 2.7.7.41
6. CDP-DG(22:6(4Z,7Z,10Z,13Z,16Z,19Z)/18:2(9Z,12Z)) + Glycerol 3-phosphate => Cytidine monophosphate + PGP(22:6(4Z,7Z,10Z,13Z,16Z,19Z)/18:2(9Z,12Z)); catalyst: CDP-diacylglycerol--glycerol-3-phosphate 3-phosphatidyltransferase, mitochondrial (Pgs1); EC 2.7.8.5
7. Water + PGP(22:6(4Z,7Z,10Z,13Z,16Z,19Z)/18:2(9Z,12Z)) => Phosphate + PG(22:6(4Z,7Z,10Z,13Z,16Z,19Z)/18:2(9Z,12Z)); catalyst: Phosphatidylglycerophosphatase and protein-tyrosine phosphatase 1 (Ptpmt1)
8. CDP-DG(18:1(9Z)/18:1(9Z)) + PG(22:6(4Z,7Z,10Z,13Z,16Z,19Z)/18:2(9Z,12Z)) => Cytidine monophosphate + CL(22:6(4Z,7Z,10Z,13Z,16Z,19Z)/18:2(9Z,12Z)/18:1(9Z)/18:1(9Z)); catalyst: Cardiolipin synthase (CMP-forming) (Crls1)

## Linked pathways
Glycolysis via Dihydroxyacetone phosphate

## Proteins
Glycerol-3-phosphate acyltransferase 1, mitochondrial (Gpam, Q61586); Phosphatidylglycerophosphatase and protein-tyrosine phosphatase 1 (Ptpmt1, Q66GT5); CDP-diacylglycerol--glycerol-3-phosphate 3-phosphatidyltransferase, mitochondrial (Pgs1, Q8BHF7); Phosphatidate cytidylyltransferase 2 (Cds2, Q99L43); 1-acyl-sn-glycerol-3-phosphate acyltransferase epsilon (Agpat5, Q9D1E8); Cardiolipin synthase (CMP-forming) (Crls1, Q80ZM8); Glycerol-3-phosphate dehydrogenase [NAD(+)], cytoplasmic (Gpd1, P13707)

## Metabolites
CDP-DG(18:1(9Z)/18:1(9Z)); CDP-DG(22:6(4Z,7Z,10Z,13Z,16Z,19Z)/18:2(9Z,12Z)); CL(22:6(4Z,7Z,10Z,13Z,16Z,19Z)/18:2(9Z,12Z)/18:1(9Z)/18:1(9Z)); Coenzyme A; Cytidine monophosphate; Cytidine triphosphate; Dihydroxyacetone phosphate; Docosahexaenoyl-CoA; Glycerol 3-phosphate; Hydrogen Ion; LPA(22:6(4Z,7Z,10Z,13Z,16Z,19Z)/0:0); Linoleoyl-CoA; NAD; NADH; PA(22:6(4Z,7Z,10Z,13Z,16Z,19Z)/18:2(9Z,12Z)); PG(22:6(4Z,7Z,10Z,13Z,16Z,19Z)/18:2(9Z,12Z)); PGP(22:6(4Z,7Z,10Z,13Z,16Z,19Z)/18:2(9Z,12Z)); Phosphate; Pyrophosphate; Water

## References
PMID 22409430